Glycolysis / Gluconeogenesis in an organism or community that the file does not name
Subsystem of iJO1366_heterologous (escher/escher.github.io), a genome-scale metabolic model of an organism or community that the file does not name. It holds 22 reactions.
The model file names no subsystems; reactions are grouped by the subsystem or pathway that their identifiers have in BiGG, VMH, KEGG or MetaCyc, so a group may be only a fragment of its pathway.

- D-Glycerate 2-phosphate <=> Phosphoenolpyruvate + H2O in the cytosol. Enolase (EC 4.2.1.11), no gene assigned.
- Phosphoenolpyruvate + H+ + ADP => Pyruvate + ATP in the cytosol. Pyruvate kinase (EC 2.7.1.40), no gene assigned.
- Pyruvate + CoA + NAD+ => NADH + Acetyl-CoA + CO2 in the cytosol. Pyruvate dehydrogenase (EC 1.2.1, 1.2.1.51, 1.2.4.1), no gene assigned.
- H2O + ATP + Pyruvate => Phosphoenolpyruvate + 2 H+ + Phosphate + AMP in the cytosol. Phosphoenolpyruvate synthase (EC 2.7.9.2), no gene assigned.
- H2O + D-Glucose 1-phosphate => Phosphate + D-Glucose in the periplasm. Glucose-1-phosphatase (EC 3.1.3.10), no gene assigned.
- D-Glycerate 2-phosphate <=> 3-Phospho-D-glycerate in the cytosol. Phosphoglycerate mutase (EC 5.4.2.1, 5.4.2.11, 5.4.2.12), no gene assigned.
- ATP + 3-Phospho-D-glycerate <=> 3-Phospho-D-glyceroyl phosphate + ADP in the cytosol. Phosphoglycerate kinase (EC 2.7.2.3), no gene assigned.
- Glyceraldehyde 3-phosphate + NAD+ + Phosphate <=> NADH + 3-Phospho-D-glyceroyl phosphate + H+ in the cytosol. Glyceraldehyde-3-phosphate dehydrogenase (EC 1.2.1.12, 1.2.1.59), no gene assigned.
- D-Fructose 6-phosphate <=> Glyceraldehyde 3-phosphate + Dihydroxyacetone in the cytosol. Fructose 6-phosphate aldolase (EC 4.1.2), no gene assigned.
- D-Fructose 1,6-bisphosphate <=> Dihydroxyacetone phosphate + Glyceraldehyde 3-phosphate in the cytosol. Fructose-bisphosphate aldolase (EC 4.1.2.13), no gene assigned.
- Dihydroxyacetone phosphate <=> Glyceraldehyde 3-phosphate in the cytosol. Triose-phosphate isomerase (EC 5.3.1.1), no gene assigned.
- H2O + D-Fructose 1,6-bisphosphate => Phosphate + D-Fructose 6-phosphate in the cytosol. Fructose-bisphosphatase (EC 3.1.3.11), no gene assigned.
- D-Fructose 6-phosphate + ATP => D-Fructose 1,6-bisphosphate + H+ + ADP in the cytosol. Phosphofructokinase (EC 2.7.1.11), no gene assigned.
- D-Glucose 6-phosphate <=> D-Fructose 6-phosphate in the cytosol. Glucose-6-phosphate isomerase (EC 5.3.1.9), no gene assigned.
- D-Glucose 6-phosphate + H2O => D-Glucose + Phosphate in the cytosol. Glucose-6-phosphate phosphatase (EC 3.1.3.58, 3.1.3.9), no gene assigned.
- D-Glucose + ATP => D-Glucose 6-phosphate + H+ + ADP in the cytosol. Hexokinase (D-glucose:ATP) (EC 2.7.1.1, 2.7.1.2), no gene assigned.
- Glycogen => Branching glycogen in the cytosol. 1,4-alpha-glucan branching enzyme (glycogen -> bglycogen) (EC 2.4.1.18), no gene assigned.
- Branching glycogen + Phosphate => D-Glucose 1-phosphate in the cytosol. Glycogen phosphorylase (EC 2.4.1.1), no gene assigned.
- H+ + ATP + D-Glucose 1-phosphate => ADPglucose + Diphosphate in the cytosol. Glucose-1-phosphate adenylyltransferase (EC 2.7.7.27), no gene assigned.
- ADPglucose => Glycogen + H+ + ADP in the cytosol. Glycogen synthase (ADPGlc) (EC 2.4.1.21), no gene assigned.
- Phosphate + Glycogen => D-Glucose 1-phosphate in the cytosol. Glycogen phosphorylase, no gene assigned.
- Branching glycogen => Glycogen in the cytosol. Glycogen debranching enzyme (bglycogen -> glycogen) (EC 2.4.1.18), no gene assigned.